A KEGG organism pathway
Organism: Mycobacterium tuberculosis EAI5/NITR206 (Prokaryotes > Bacteria > Actinomycetota > Mycobacterium)
Projected from a reference pathway through KEGG orthologs, so not all of it need apply to this organism.

[Reactions]
  L-4-Hydroxyphenylglycine + L-Arginine + L-Serine => Nocardicin G. 5 ATP + 3 L-4-Hydroxyphenylglycine + L-Arginine + L-Serine + H2O <=> 5 AMP + 5 Diphosphate + Nocardicin G + L-4-Hydroxyphenylglycyl-L-arginine (R10880). Catalysed by MbtH protein: J114_12730.
  L-Aspartate => 4-Phospho-L-aspartate. ATP + L-Aspartate <=> ADP + 4-Phospho-L-aspartate (R00480, EC 2.7.2.4). Catalysed by aspartate kinase: J114_19810.
  Sulfate => Adenylyl sulfate. ATP + Sulfate <=> Diphosphate + Adenylyl sulfate (R00529, EC 2.7.7.4). Catalysed by bifunctional enzyme CysN/CysC: J114_06930; sulfate adenylyltransferase subunit 2: J114_06925.
  Pyruvate + L-Aspartate 4-semialdehyde => (2S,4S)-4-Hydroxy-2,3,4,5-tetrahydrodipicolinate. L-Aspartate 4-semialdehyde + Pyruvate <=> (2S,4S)-4-Hydroxy-2,3,4,5-tetrahydrodipicolinate + H2O (R10147, EC 4.3.3.7). Catalysed by 4-hydroxy-tetrahydrodipicolinate synthase: J114_14690.
  (2S,4S)-4-Hydroxy-2,3,4,5-tetrahydrodipicolinate => 2,3,4,5-Tetrahydrodipicolinate. 2,3,4,5-Tetrahydrodipicolinate + NAD+ + H2O <=> (2S,4S)-4-Hydroxy-2,3,4,5-tetrahydrodipicolinate + NADH + H+ (R04198, EC 1.17.1.8). Catalysed by 4-hydroxy-tetrahydrodipicolinate reductase: J114_14790.
  (2S,4S)-4-Hydroxy-2,3,4,5-tetrahydrodipicolinate => 2,3,4,5-Tetrahydrodipicolinate. 2,3,4,5-Tetrahydrodipicolinate + NADP+ + H2O <=> (2S,4S)-4-Hydroxy-2,3,4,5-tetrahydrodipicolinate + NADPH + H+ (R04199, EC 1.17.1.8). Catalysed by 4-hydroxy-tetrahydrodipicolinate reductase: J114_14790.

[Other genes on the map]
  J114_19805: aspartate-semialdehyde dehydrogenase [K00133; EC 1.2.1.11]

[Compounds on the reference map, across all species]
S-Adenosyl-L-methionine; Pyruvate; L-Aspartate; Sulfate; L-Arginine; L-Serine; L-Tyrosine; L-Threonine; Adenylyl sulfate; L-Aspartate 4-semialdehyde; Isonocardicin A; 3-(4-Hydroxyphenyl)pyruvate; Nocardicin E; Nocardicin A; 4-Phospho-L-aspartate; (S)-4-Hydroxymandelate; 4-Hydroxyphenylglyoxylate; 2,3,4,5-Tetrahydrodipicolinate; N-Acetyl-L-2-amino-6-oxopimelate; L-4-Hydroxyphenylglycine; SQ 26180; Nocardicin C; Isonocardicin C; Nocardicin G; (2S,4S)-4-Hydroxy-2,3,4,5-tetrahydrodipicolinate; C20911; C20912; C20913; C20914; C20915; C20916; Tabtoxin; Tabtoxinine-beta-lactam; Isotabtoxin; Tabtoxinine-delta-lactam; N1-Acetyl-tabtoxinine-beta-lactam; Sulfazecin; MM 42842; 3alpha-Hydroxy-3-aminoacylmonobactamic acid

This pathway is Monobactam biosynthesis - Mycobacterium tuberculosis EAI5/NITR206.
KEGG pathway mtue00261
Class: Metabolism > Biosynthesis of other secondary metabolites

Monobactams are beta-lactam antibiotics containing a monocyclic beta-lactam nucleus, which is structurally different from penicillin and cephalosporin core structures with another fused ring. This diagram shows biosynthesis of nocardicin A, a naturally occurring monobactam, via the pentapeptide formed by condensation of L-4-hydroxyphenylglycine (L-pHPG), L-arginine and L-serine. Other naturally occurring monobactams are also shown but the biosynthetic pathway is not yet fully characterized. Sulfazecin and other 3-aminomonobactamic acid derivatives are derived from serine or threonine, and tabtoxinine-beta-lactam is a phytotoxin. Aztreonam, a synthetic monobactam originally isolated as SQ 26,180 from Chromobacterium violaceum, is the first clinically used monobactam.

[Related pathways]
  Alanine, aspartate and glutamate metabolism; Glycine, serine and threonine metabolism; Lysine biosynthesis; Phenylalanine, tyrosine and tryptophan biosynthesis
